One subsystem of SRR9219863.asm1 (Gibbons-Lab/2021_microbiome_course_data), a genome-scale metabolic model of an organism or community that the file does not name: 5 reactions and 3 genes.
The model file names no subsystems; reactions are grouped by the subsystem or pathway that their identifiers have in BiGG, VMH, KEGG or MetaCyc, so a group may be only a fragment of its pathway.

reaction | equation | compartment | EC | gene rule | PMID
Beta ureidopropionase | 3-Ureidoisobutyrate + H2O + 2 H+ → L-3-Amino-isobutanoate + CO2 + Ammonium | cytosol | - | k141_962_2 | -
Urate oxidase | H2O + O2 + Urate → 5-Hydroxyisourate + Hydrogen peroxide + H+ | cytosol | 1.7.3.3 | k141_411_27 | -
Hydroxyisourate hydrolase | 5-Hydroxyisourate + H2O ⇌ 5-Hydroxy-2-oxo-4-ureido-2,5-dihydro-1H-imidazole-5-carboxylate | cytosol | 3.5.2.17 | k141_1318_62 | -
2 oxo 4 hydroxy 4 carboxy 5 ureidoimidazoline decarboxylase  alltn R producing | 5-Hydroxy-2-oxo-4-ureido-2,5-dihydro-1H-imidazole-5-carboxylate + H+ → Allantoin + CO2 | cytosol | - | none (spontaneous) | -
Allantoin racemase | Allantoin (alltn__R_c) ⇌ Allantoin (alltn_c) | cytosol | - | - | -

Subsystem: Alternate Carbon and Nitrogen source, Nucleotide Metabolism